Proline Synthesis in Agrobacterium fabrum str. C58
Subsystem of Agrobacterium tumefaciens str. C58 SEED model (migp11/consistency-analysis), a genome-scale metabolic model of Agrobacterium fabrum str. C58. It holds 4 reactions and 4 genes.

1. ATP:L-glutamate 5-phosphotransferase (rxn00179), EC 2.7.2.11
   ATP + DL-Glutaminic acid + H+ ⇌ ADP + L-Glutamyl 5-phosphate  (cytosol)
   Genes: peg.2069

2. L-Glutamate-5-semialdehyde:NADP+ 5-oxidoreductase (phosphorylationg) (rxn02373), EC 1.2.1.41
   NADPH + L-Glutamyl 5-phosphate → NADP + Phosphate + L-Glutamate5-semialdehyde  (cytosol)
   Genes: peg.2068

3. L-Proline:NAD+ 5-oxidoreductase (rxn00929), EC 1.5.1.2
   NAD + L-Proline ⇌ NADH + H+ + 1-Pyrroline-5-carboxylate  (cytosol)
   Genes: (peg.3403) or (peg.65)

4. L-Proline:NADP+ 5-oxidoreductase (rxn00931), EC 1.5.1.2
   NADP + L-Proline ⇌ NADPH + H+ + 1-Pyrroline-5-carboxylate  (cytosol)
   Genes: (peg.3403) or (peg.65)